One subsystem of Rhodosporidium toruloides-GEM_v1.3.0 (ranaabarghout/kinGEMs), a genome-scale metabolic model of Rhodotorula toruloides NP11: 33 reactions and 16 genes.
The model file names no subsystems; reactions are grouped by the subsystem or pathway that their identifiers have in BiGG, VMH, KEGG or MetaCyc, so a group may be only a fragment of its pathway.

- acetaldehyde + H+ + NADH => ethanol + NAD in the mitochondrion. mitochondrial alcohol dehydrogenase (EC 1.1.1.1), encoded by RHTO_03062 or RHTO_03098 or RHTO_04708. Rhea 25290; KEGG R00754; MetaNetX MNXR95725. Included by getModelFromHomology
- 2-methylbutanal + H+ + NADH => 2-methylbutanol + NAD in the cytoplasm. aldehyde dehydrogenase (2-methylbutanol, NAD) (EC 1.1.1.-, 1.1.1.1, 1.1.1.284), encoded by RHTO_03062 or RHTO_03098 or RHTO_03559. MetaNetX MNXR95716. Included by getModelFromHomology
- 2-methylbutanal + H+ + NADH => 2-methylbutanol + NAD in the mitochondrion. aldehyde dehydrogenase (2-methylbutanol, NAD) (EC 1.1.1.1), encoded by RHTO_03062 or RHTO_03098 or RHTO_04708. MetaNetX MNXR95716. Included by getModelFromHomology
- H+ + NADH + phenylacetaldehyde => 2-phenylethanol + NAD in the cytoplasm. aldehyde dehydrogenase (2-phenylethanol, NAD) (EC 1.1.1.-, 1.1.1.1, 1.1.1.284), encoded by RHTO_03062 or RHTO_03098 or RHTO_03559. KEGG R02611; MetaNetX MNXR95722. Included by getModelFromHomology
- H+ + NADH + phenylacetaldehyde => 2-phenylethanol + NAD in the mitochondrion. aldehyde dehydrogenase (2-phenylethanol, NAD) (EC 1.1.1.1), encoded by RHTO_03062 or RHTO_03098 or RHTO_04708. KEGG R02611; MetaNetX MNXR95722. Included by getModelFromHomology
- 3-aminopropanal + H2O + NAD => beta-alanine + 2 H+ + NADH in the cytoplasm. aldehyde dehydrogenase (3-aminopropanal, NAD) (EC 1.2.1.3), encoded by RHTO0S_21e01882g or RHTO_04310 or RHTO_04425 or RHTO_05680 or RHTO_05838. Rhea 30695; KEGG R00904; MetaNetX MNXR95748. Included by getModelFromHomology
- 3-methylbutanal + H+ + NADH => isoamylol + NAD in the cytoplasm. aldehyde dehydrogenase (isoamyl alcohol, NAD) (EC 1.1.1.-, 1.1.1.1, 1.1.1.284), encoded by RHTO_03062 or RHTO_03098 or RHTO_03559. Rhea 18529; KEGG R05685; MetaNetX MNXR138038. Included by getModelFromHomology
- 3-methylbutanal + H+ + NADH => isoamylol + NAD in the mitochondrion. aldehyde dehydrogenase (isoamyl alcohol, NAD) (EC 1.1.1.1), encoded by RHTO_03062 or RHTO_03098 or RHTO_04708. Rhea 18529; KEGG R05685; MetaNetX MNXR138038. Included by getModelFromHomology
- H+ + isobutyraldehyde + NADH => isobutanol + NAD in the cytoplasm. aldehyde dehydrogenase (isobutyl alcohol, NAD) (EC 1.1.1.-, 1.1.1.1, 1.1.1.284), encoded by RHTO_03062 or RHTO_03098 or RHTO_03559. MetaNetX MNXR95718. Included by getModelFromHomology
- H+ + isobutyraldehyde + NADH => isobutanol + NAD in the mitochondrion. aldehyde dehydrogenase (isobutyl alcohol, NAD) (EC 1.1.1.1), encoded by RHTO_03062 or RHTO_03098 or RHTO_04708. MetaNetX MNXR95718. Included by getModelFromHomology
- H2O + NAD + phenylacetaldehyde => 2 H+ + NADH + phenylacetic acid in the cytoplasm. aldehyde dehydrogenase (phenylacetaldehyde, NAD) (EC 1.2.1.3), encoded by RHTO_04310 or RHTO_04425 or RHTO_05838. Rhea 21392; KEGG R02536; MetaNetX MNXR95743;MNXR141948. Included by getModelFromHomology
- H+ + indol-3-ylacetaldehyde + NADH => NAD + tryptophol in the cytoplasm. aldehyde dehydrogenase (tryptophol, NAD) (EC 1.1.1.-, 1.1.1.1, 1.1.1.284), encoded by RHTO_03062 or RHTO_03098 or RHTO_03559. Rhea 14873; KEGG R02679; MetaNetX MNXR95724. Included by getModelFromHomology
- H+ + indol-3-ylacetaldehyde + NADH => NAD + tryptophol in the mitochondrion. aldehyde dehydrogenase (tryptophol, NAD) (EC 1.1.1.1), encoded by RHTO_03062 or RHTO_03098 or RHTO_04708. Rhea 14873; KEGG R02679; MetaNetX MNXR95724. Included by getModelFromHomology
- formaldehyde + glutathione + NAD => H+ + NADH + S-formylglutathione in the cytoplasm. formaldehyde dehydrogenase (EC 1.1.1.-, 1.1.1.1, 1.1.1.284), encoded by RHTO_03559. MetaNetX MNXR99236. Included by getModelFromHomology
- H2O + NADP(+) + succinic semialdehyde => 2 H+ + NADPH + succinate in the cytoplasm. succinate-semialdehyde dehydrogenase (NADP) (EC 1.2.1.16), encoded by RHTO_02062. Rhea 13213; KEGG R00714; MetaNetX MNXR104541. Included by getModelFromHomology
- 2-oxoadipic acid + L-glutamate => 2-oxoglutarate + L-2-aminoadipate in the cytoplasm. 2-aminoadipate transaminase (EC 2.6.1.39, 2.6.1.57, 2.6.1.7), encoded by RHTO_07353. Rhea 12601; KEGG R01939; MetaNetX MNXR95160. Included by getModelFromHomology
- 2-oxoglutarate + L-aspartate => L-glutamate + oxaloacetate in the cytoplasm. aspartate transaminase (EC 2.6.1.1), encoded by RHTO_00425. Rhea 21824; KEGG R00355; MetaNetX MNXR96079. Included by getModelFromHomology
- 3-(imidazol-4-yl)-2-oxopropyl dihydrogen phosphate + L-glutamate => 2-oxoglutarate + L-histidinol phosphate in the cytoplasm. histidinol-phosphate transaminase (EC 2.6.1.9), encoded by RHTO_06254. Rhea 23744; KEGG R03243; MetaNetX MNXR95852. Included by getModelFromHomology
- 2-oxoglutarate + erythro-4-hydroxy-L-glutamic acid => 4-hydroxy-2-oxoglutarate + L-glutamate in the cytoplasm. L-erythro-4-hydroxyglutamate:2-oxoglutarate aminotransferase (EC 2.6.1.1), encoded by RHTO_00425. MetaNetX MNXR97908. Included by getModelFromHomology
- 3-(4-hydroxyphenyl)pyruvate + L-glutamate => 2-oxoglutarate + L-tyrosine in the cytoplasm. tyrosine transaminase (EC 2.6.1.39, 2.6.1.57), encoded by RHTO_00143 or RHTO_07034. Rhea 15093; KEGG R00734; MetaNetX MNXR105000. Identified by MENECO to produce biomass components
- 2-oxoglutarate + L-phenylalanine => keto-phenylpyruvate + L-glutamate in the cytoplasm. phenylalanine transaminase (EC 2.6.1.39, 2.6.1.57), encoded by RHTO_00143 or RHTO_07034. Rhea 25152; MetaNetX MNXR126234. Identified by MENECO to produce biomass components
- keto-phenylpyruvate + L-tryptophan => indole-3-pyruvate + L-phenylalanine in the cytoplasm. tryptophan transaminase (EC 2.6.1.57, 2.6.1.7), encoded by RHTO_07034. Rhea 13741; MetaNetX MNXR125745. Identified by MENECO to produce biomass components
- L-phenylalanine + pyruvate => keto-phenylpyruvate + L-alanine in the cytoplasm. phenylalanine transaminase (EC 2.6.1.57, 2.6.1.7), encoded by RHTO_07034. Rhea 13053; MetaNetX MNXR125716. Identified by MENECO to produce biomass components
- 3-(4-hydroxyphenyl)pyruvate + L-alanine => L-tyrosine + pyruvate in the cytoplasm. tyrosine transaminase (EC 2.6.1.57, 2.6.1.7), encoded by RHTO_07034. KEGG R09254; MetaNetX MNXR112689. Identified by MENECO to produce biomass components
- 2-oxoglutarate + L-tryptophan => indole-3-pyruvate + L-glutamate in the cytoplasm. tryptophan transaminase (EC 2.6.1.39, 2.6.1.57), encoded by RHTO_00143 or RHTO_07034. Rhea 14093; KEGG R00684; MetaNetX MNXR104947. Identified by MENECO to produce biomass components
- ethanol + NAD => acetaldehyde + H+ + NADH in the cytoplasm. alcohol dehydrogenase (ethanol to acetaldehyde) (EC 1.1.1.1), encoded by RHTO_03062. Rhea 25290; KEGG R00754; MetaNetX MNXR95725. Included by getModelFromHomology
- acetaldehyde + H+ + NADH => ethanol + NAD in the cytoplasm. alcohol dehydrogenase, (acetaldehyde to ethanol) (EC 1.1.1.1), encoded by RHTO_03062 or RHTO_03098. Rhea 25290; KEGG R00754; MetaNetX MNXR95725. Included by getModelFromHomology
- acetaldehyde + H2O + NAD => acetate + H+ + NADH in the cytoplasm. acetaldehyde dehydrogenase (EC 1.2.1.3), encoded by RHTO0S_21e01882g or RHTO_02062 or RHTO_04310 or RHTO_04425 or RHTO_05680 or RHTO_05838. Rhea 25294; KEGG R00710; MetaNetX MNXR95749. Included by getModelFromHomology
- L-glutamate + oxaloacetate => 2-oxoglutarate + L-aspartate in the mitochondrion. aspartate transaminase (EC 2.6.1.1), encoded by RHTO_01027. Rhea 21824; KEGG R00355; MetaNetX MNXR96079. Included by getModelFromHomology
- 2-oxoglutarate + erythro-4-hydroxy-L-glutamic acid => 4-hydroxy-2-oxoglutarate + L-glutamate in the mitochondrion. L-erythro-4-hydroxyglutamate:2-oxoglutarate aminotransferase (EC 2.6.1.1), encoded by RHTO_01027. MetaNetX MNXR97908. Included by getModelFromHomology
- 2-oxoglutarate + L-aspartate => L-glutamate + oxaloacetate in the peroxisome. aspartate transaminase (EC 2.6.1.1), encoded by RHTO_00425. Rhea 21824; KEGG R00355; MetaNetX MNXR96079. Included by getModelFromHomology
- 3-(4-hydroxyphenyl)pyruvate + L-glutamate => 2-oxoglutarate + L-tyrosine in the peroxisome. tyrosine transaminase (EC 2.6.1.1), encoded by RHTO_00425. Rhea 15093; KEGG R00734; MetaNetX MNXR105000. Included by getModelFromHomology
- 2-oxoglutarate + erythro-4-hydroxy-L-glutamic acid => 4-hydroxy-2-oxoglutarate + L-glutamate in the peroxisome. L-erythro-4-hydroxyglutamate:2-oxoglutarate aminotransferase (EC 2.6.1.1), encoded by RHTO_00425. MetaNetX MNXR97908. Included by getModelFromHomology

Genes: RHTO_07353, RHTO_03062, RHTO_03098, RHTO_04708, RHTO_03559, RHTO0S_21e01882g, RHTO_04310, RHTO_04425, RHTO_05680, RHTO_05838, RHTO_00425, RHTO_01027, RHTO_06254, RHTO_00143, RHTO_07034, RHTO_02062

Subsystem: Tyrosine metabolism